Folate Metabolism in Eubacterium ventriosum ATCC 27560
Subsystem of Eubacterium ventriosum ATCC 27560 (cgj-tang/MAMBO_MCMC_run), a genome-scale metabolic model of Eubacterium ventriosum ATCC 27560. It holds 12 reactions and 9 genes.
The model file names no subsystems; reactions are grouped by the subsystem or pathway that their identifiers have in BiGG, VMH, KEGG or MetaCyc, so a group may be only a fragment of its pathway.

1. Meso-diaminopimelate D-dehydrogenase (DAPMDH), EC 1.4.1.16
   meso-2,6-Diaminoheptanedioate + H2O + NADP+ <-> H+ + L-2-Amino-6-oxopimelate + NADPH + Ammonium  (cytosol)
   Genes: 411463.4.peg.297

2. dihydrofolate reductase (DHFOR2), EC 1.5.1.3
   7,8-Dihydrofolate + NADP+ <-> Folate + NADPH  (cytosol)
   Genes: 0000000.0.peg.2513

3. TetrahydrofolateL-glutamate gamma-ligase (ADP-forming) (FPGS_tm), EC 6.3.2.17
   ATP + L-glutamate(1-) + 5,6,7,8-Tetrahydrofolate -> ADP + H+ + phosphate + Tetrahydrofolyl-[Glu](2)  (cytosol)
   Genes: 0000000.0.peg.1355

4. 5-formethyltetrahydrofolate cyclo-ligase (FTHFCL), EC 6.3.3.2
   5-formyltetrahydrofolate(2-) + ATP -> ADP + 5,10-Methenyltetrahydrofolate + phosphate  (cytosol)
   Genes: 0000000.0.peg.1809

5. methenyltetrahydrofolate cyclohydrolase (MTHFC), EC 3.5.4.9
   H2O + 5,10-Methenyltetrahydrofolate <-> 10-Formyltetrahydrofolate + H+  (cytosol)
   Genes: 0000000.0.peg.952 and 0000000.0.peg.953

6. folylpolyglutamate synthetase (10fthf) (FPGS7), EC 6.3.2.17
   10-Formyltetrahydrofolate + ATP + 4 L-glutamate(1-) -> 10-formyltetrahydrofolate-[Glu](5) + ADP + 3 H2O + H+ + phosphate  (cytosol)
   Genes: 0000000.0.peg.1355

7. methylenetetrahydrofolate dehydrogenase (NADP) (MTHFD), EC 1.5.1.5
   5,10-Methylenetetrahydrofolate + NADP+ <-> 5,10-Methenyltetrahydrofolate + NADPH  (cytosol)
   Genes: 0000000.0.peg.953

8. Formate-tetrahydrofolate ligase (FTHFL), EC 6.3.2.17
   ATP + Formate + 5,6,7,8-Tetrahydrofolate -> 10-Formyltetrahydrofolate + ADP + phosphate  (cytosol)
   Genes: 0000000.0.peg.952

9. 2-amino-4-hydroxy-6-hydroxymethyldihydropteridine diphosphokinase (HPPK), EC 2.7.6.3
   2-Amino-4-hydroxy-6-hydroxymethyl-7,8-dihydropteridine + ATP -> 2-Amino-4-hydroxy-6-hydroxymethyl-7,8-dihydropteridine diphosphate + AMP + H+  (cytosol)
   Genes: 0000000.0.peg.1352

10. dihydropteroate synthase (FOLD3), EC 2.5.1.15
   2-Amino-4-hydroxy-6-hydroxymethyl-7,8-dihydropteridine diphosphate + 4-Aminobenzoate -> Dihydropteroate + Diphosphate  (cytosol)
   Genes: 0000000.0.peg.1353

11. methylenetetrahydrofolate reductase NADPH2 (METFR), EC 1.5.1.20
   5-Methyltetrahydrofolate + NADP+ <-> 2 H+ + 5,10-Methylenetetrahydrofolate + NADPH  (cytosol)
   Genes: 0000000.0.peg.1404

12. 5-methyltetrahydrofolate:NAD+ oxidoreductase One carbon pool by folate / Methane metabolism EC:1.5.1.20 (r0792)
   5-Methyltetrahydrofolate + NAD+ <-> 2 H+ + 5,10-Methylenetetrahydrofolate + NADH  (cytosol)
   Genes: 0000000.0.peg.1404

Genes: 411463.4.peg.297, 0000000.0.peg.2513, 0000000.0.peg.1353, 0000000.0.peg.1355, 0000000.0.peg.1809, 0000000.0.peg.952, 0000000.0.peg.1352, 0000000.0.peg.1404, 0000000.0.peg.953